Metabolic pathways - Weeksella virosa (part 1 of 5)
KEGG pathway wvi01100
Organism: Weeksella virosa (Prokaryotes > Bacteria > Bacteroidota > Weeksella)
Projected from a reference pathway through KEGG orthologs, so not all of it need apply to this organism.
Class: Pathway map

## Fatty acid biosynthesis, elongation (module M00083, complete in this genome)
1) Acetyl-[acyl-carrier protein] + Malonyl-[acyl-carrier protein] <=> Acetoacetyl-[acp]. Acetyl-[acyl-carrier protein] + Malonyl-[acyl-carrier protein] <=> Acetoacetyl-[acp] + CO2 + Acyl-carrier protein (R04355, EC 2.3.1.179, 2.3.1.41). Catalysed by 3-oxoacyl-[acyl-carrier-protein] synthase I: Weevi_1550, Weevi_1562; 3-oxoacyl-[acyl-carrier-protein] synthase II: Weevi_1071, Weevi_1565.
2) Acetoacetyl-[acp] <=> (3R)-3-Hydroxybutanoyl-[acyl-carrier protein]. (3R)-3-Hydroxybutanoyl-[acyl-carrier protein] + NADP+ <=> Acetoacetyl-[acp] + NADPH + H+ (R04533, EC 1.1.1.100). Catalysed by 3-oxoacyl-[acyl-carrier protein] reductase: Weevi_0015, Weevi_1549.
3) (3R)-3-Hydroxybutanoyl-[acyl-carrier protein] <=> But-2-enoyl-[acyl-carrier protein]. (3R)-3-Hydroxybutanoyl-[acyl-carrier protein] <=> But-2-enoyl-[acyl-carrier protein] + H2O (R04428, EC 4.2.1.59). Catalysed by 3-hydroxyacyl-[acyl-carrier-protein] dehydratase: Weevi_1569; UDP-3-O-[3-hydroxymyristoyl] N-acetylglucosamine deacetylase / 3-hydroxyacyl-[acyl-carrier-protein] dehydratase: Weevi_0500.
4) But-2-enoyl-[acyl-carrier protein] <=> Butyryl-[acp]. Butyryl-[acp] + NAD+ <=> But-2-enoyl-[acyl-carrier protein] + NADH + H+ (R04429, EC 1.3.1.9). Catalysed by enoyl-[acyl-carrier protein] reductase I: Weevi_0442; enoyl-[acyl-carrier protein] reductase II: Weevi_1685. Alternatively: Butyryl-[acp] + NADP+ <=> But-2-enoyl-[acyl-carrier protein] + NADPH + H+ (R04430, EC 1.3.1.10). Catalysed by enoyl-[acyl-carrier protein] reductase I: Weevi_0442.
5) Butyryl-[acp] + Malonyl-[acyl-carrier protein] <=> 3-Oxohexanoyl-[acp]. Butyryl-[acp] + Malonyl-[acyl-carrier protein] <=> 3-Oxohexanoyl-[acp] + CO2 + Acyl-carrier protein (R04952, EC 2.3.1.179, 2.3.1.41). Catalysed by 3-oxoacyl-[acyl-carrier-protein] synthase I: Weevi_1550, Weevi_1562; 3-oxoacyl-[acyl-carrier-protein] synthase II: Weevi_1071, Weevi_1565.
6) 3-Oxohexanoyl-[acp] <=> (3R)-3-Hydroxyhexanoyl-[acyl-carrier protein]. (3R)-3-Hydroxyhexanoyl-[acyl-carrier protein] + NADP+ <=> 3-Oxohexanoyl-[acp] + NADPH + H+ (R04953, EC 1.1.1.100). Catalysed by 3-oxoacyl-[acyl-carrier protein] reductase: Weevi_0015, Weevi_1549.
7) (3R)-3-Hydroxyhexanoyl-[acyl-carrier protein] <=> trans-Hex-2-enoyl-[acp]. (3R)-3-Hydroxyhexanoyl-[acyl-carrier protein] <=> trans-Hex-2-enoyl-[acp] + H2O (R04954, EC 4.2.1.59). Catalysed by 3-hydroxyacyl-[acyl-carrier-protein] dehydratase: Weevi_1569; UDP-3-O-[3-hydroxymyristoyl] N-acetylglucosamine deacetylase / 3-hydroxyacyl-[acyl-carrier-protein] dehydratase: Weevi_0500.
8) trans-Hex-2-enoyl-[acp] <=> Hexanoyl-[acp]. Hexanoyl-[acp] + NAD+ <=> trans-Hex-2-enoyl-[acp] + NADH + H+ (R04955, EC 1.3.1.9). Catalysed by enoyl-[acyl-carrier protein] reductase I: Weevi_0442; enoyl-[acyl-carrier protein] reductase II: Weevi_1685. Alternatively: Hexanoyl-[acp] + NADP+ <=> trans-Hex-2-enoyl-[acp] + NADPH + H+ (R04956, EC 1.3.1.10). Catalysed by enoyl-[acyl-carrier protein] reductase I: Weevi_0442.
9) Hexanoyl-[acp] + Malonyl-[acyl-carrier protein] <=> 3-Oxooctanoyl-[acp]. Hexanoyl-[acp] + Malonyl-[acyl-carrier protein] <=> 3-Oxooctanoyl-[acp] + CO2 + Acyl-carrier protein (R04957, EC 2.3.1.179, 2.3.1.41). Catalysed by 3-oxoacyl-[acyl-carrier-protein] synthase I: Weevi_1550, Weevi_1562; 3-oxoacyl-[acyl-carrier-protein] synthase II: Weevi_1071, Weevi_1565.
10) 3-Oxooctanoyl-[acp] <=> (3R)-3-Hydroxyoctanoyl-[acyl-carrier protein]. (3R)-3-Hydroxyoctanoyl-[acyl-carrier protein] + NADP+ <=> 3-Oxooctanoyl-[acp] + NADPH + H+ (R04536, EC 1.1.1.100). Catalysed by 3-oxoacyl-[acyl-carrier protein] reductase: Weevi_0015, Weevi_1549.
11) (3R)-3-Hydroxyoctanoyl-[acyl-carrier protein] <=> trans-Oct-2-enoyl-[acp]. (3R)-3-Hydroxyoctanoyl-[acyl-carrier protein] <=> trans-Oct-2-enoyl-[acp] + H2O (R04537, EC 4.2.1.59). Catalysed by 3-hydroxyacyl-[acyl-carrier-protein] dehydratase: Weevi_1569; UDP-3-O-[3-hydroxymyristoyl] N-acetylglucosamine deacetylase / 3-hydroxyacyl-[acyl-carrier-protein] dehydratase: Weevi_0500.
12) trans-Oct-2-enoyl-[acp] <=> Octanoyl-[acp]. Octanoyl-[acp] + NAD+ <=> trans-Oct-2-enoyl-[acp] + NADH + H+ (R04958, EC 1.3.1.9). Catalysed by enoyl-[acyl-carrier protein] reductase I: Weevi_0442; enoyl-[acyl-carrier protein] reductase II: Weevi_1685. Alternatively: Octanoyl-[acp] + NADP+ <=> trans-Oct-2-enoyl-[acp] + NADPH + H+ (R04959, EC 1.3.1.10). Catalysed by enoyl-[acyl-carrier protein] reductase I: Weevi_0442.
13) Octanoyl-[acp] + Malonyl-[acyl-carrier protein] <=> 3-Oxodecanoyl-[acp]. Octanoyl-[acp] + Malonyl-[acyl-carrier protein] <=> 3-Oxodecanoyl-[acp] + CO2 + Acyl-carrier protein (R04960, EC 2.3.1.179, 2.3.1.41). Catalysed by 3-oxoacyl-[acyl-carrier-protein] synthase I: Weevi_1550, Weevi_1562; 3-oxoacyl-[acyl-carrier-protein] synthase II: Weevi_1071, Weevi_1565.
14) 3-Oxodecanoyl-[acp] <=> (3R)-3-Hydroxydecanoyl-[acyl-carrier protein]. (3R)-3-Hydroxydecanoyl-[acyl-carrier protein] + NADP+ <=> 3-Oxodecanoyl-[acp] + NADPH (R04534, EC 1.1.1.100). Catalysed by 3-oxoacyl-[acyl-carrier protein] reductase: Weevi_0015, Weevi_1549.
15) (3R)-3-Hydroxydecanoyl-[acyl-carrier protein] <=> trans-Dec-2-enoyl-[acp]. (3R)-3-Hydroxydecanoyl-[acyl-carrier protein] <=> trans-Dec-2-enoyl-[acp] + H2O (R04535, EC 4.2.1.59). Catalysed by 3-hydroxyacyl-[acyl-carrier-protein] dehydratase: Weevi_1569; UDP-3-O-[3-hydroxymyristoyl] N-acetylglucosamine deacetylase / 3-hydroxyacyl-[acyl-carrier-protein] dehydratase: Weevi_0500.
16) trans-Dec-2-enoyl-[acp] <=> Decanoyl-[acp]. Decanoyl-[acp] + NAD+ <=> trans-Dec-2-enoyl-[acp] + NADH + H+ (R04961, EC 1.3.1.9). Catalysed by enoyl-[acyl-carrier protein] reductase I: Weevi_0442; enoyl-[acyl-carrier protein] reductase II: Weevi_1685. Alternatively: Decanoyl-[acp] + NADP+ <=> trans-Dec-2-enoyl-[acp] + NADPH + H+ (R04962, EC 1.3.1.10). Catalysed by enoyl-[acyl-carrier protein] reductase I: Weevi_0442.
17) Decanoyl-[acp] + Malonyl-[acyl-carrier protein] <=> 3-Oxododecanoyl-[acp]. Decanoyl-[acp] + Malonyl-[acyl-carrier protein] <=> 3-Oxododecanoyl-[acp] + CO2 + Acyl-carrier protein (R04963, EC 2.3.1.179, 2.3.1.41). Catalysed by 3-oxoacyl-[acyl-carrier-protein] synthase I: Weevi_1550, Weevi_1562; 3-oxoacyl-[acyl-carrier-protein] synthase II: Weevi_1071, Weevi_1565.
18) 3-Oxododecanoyl-[acp] <=> (3R)-3-Hydroxydodecanoyl-[acyl-carrier protein]. (3R)-3-Hydroxydodecanoyl-[acyl-carrier protein] + NADP+ <=> 3-Oxododecanoyl-[acp] + NADPH + H+ (R04964, EC 1.1.1.100). Catalysed by 3-oxoacyl-[acyl-carrier protein] reductase: Weevi_0015, Weevi_1549.
19) (3R)-3-Hydroxydodecanoyl-[acyl-carrier protein] <=> trans-Dodec-2-enoyl-[acp]. (3R)-3-Hydroxydodecanoyl-[acyl-carrier protein] <=> trans-Dodec-2-enoyl-[acp] + H2O (R04965, EC 4.2.1.59). Catalysed by 3-hydroxyacyl-[acyl-carrier-protein] dehydratase: Weevi_1569; UDP-3-O-[3-hydroxymyristoyl] N-acetylglucosamine deacetylase / 3-hydroxyacyl-[acyl-carrier-protein] dehydratase: Weevi_0500.
20) trans-Dodec-2-enoyl-[acp] <=> Dodecanoyl-[acyl-carrier protein]. Dodecanoyl-[acyl-carrier protein] + NAD+ <=> trans-Dodec-2-enoyl-[acp] + NADH + H+ (R04724, EC 1.3.1.9). Catalysed by enoyl-[acyl-carrier protein] reductase I: Weevi_0442; enoyl-[acyl-carrier protein] reductase II: Weevi_1685. Alternatively: Dodecanoyl-[acyl-carrier protein] + NADP+ <=> trans-Dodec-2-enoyl-[acp] + NADPH + H+ (R04725, EC 1.3.1.10). Catalysed by enoyl-[acyl-carrier protein] reductase I: Weevi_0442.
21) Dodecanoyl-[acyl-carrier protein] + Malonyl-[acyl-carrier protein] <=> 3-Oxotetradecanoyl-[acp]. Dodecanoyl-[acyl-carrier protein] + Malonyl-[acyl-carrier protein] <=> 3-Oxotetradecanoyl-[acp] + CO2 + Acyl-carrier protein (R04726, EC 2.3.1.179, 2.3.1.41). Catalysed by 3-oxoacyl-[acyl-carrier-protein] synthase I: Weevi_1550, Weevi_1562; 3-oxoacyl-[acyl-carrier-protein] synthase II: Weevi_1071, Weevi_1565.
22) 3-Oxotetradecanoyl-[acp] <=> (3R)-3-Hydroxytetradecanoyl-[acyl-carrier protein]. (3R)-3-Hydroxytetradecanoyl-[acyl-carrier protein] + NADP+ <=> 3-Oxotetradecanoyl-[acp] + NADPH + H+ (R04566, EC 1.1.1.100). Catalysed by 3-oxoacyl-[acyl-carrier protein] reductase: Weevi_0015, Weevi_1549.
23) (3R)-3-Hydroxytetradecanoyl-[acyl-carrier protein] <=> trans-Tetradec-2-enoyl-[acp]. (3R)-3-Hydroxytetradecanoyl-[acyl-carrier protein] <=> trans-Tetradec-2-enoyl-[acp] + H2O (R04568, EC 4.2.1.59). Catalysed by 3-hydroxyacyl-[acyl-carrier-protein] dehydratase: Weevi_1569; UDP-3-O-[3-hydroxymyristoyl] N-acetylglucosamine deacetylase / 3-hydroxyacyl-[acyl-carrier-protein] dehydratase: Weevi_0500.
24) trans-Tetradec-2-enoyl-[acp] <=> Tetradecanoyl-[acp]. Tetradecanoyl-[acp] + NAD+ <=> trans-Tetradec-2-enoyl-[acp] + NADH + H+ (R04966, EC 1.3.1.9). Catalysed by enoyl-[acyl-carrier protein] reductase I: Weevi_0442; enoyl-[acyl-carrier protein] reductase II: Weevi_1685. Alternatively: Tetradecanoyl-[acp] + NADP+ <=> trans-Tetradec-2-enoyl-[acp] + NADPH + H+ (R04967, EC 1.3.1.10). Catalysed by enoyl-[acyl-carrier protein] reductase I: Weevi_0442.
25) Tetradecanoyl-[acp] + Malonyl-[acyl-carrier protein] <=> 3-Oxohexadecanoyl-[acp]. Tetradecanoyl-[acp] + Malonyl-[acyl-carrier protein] <=> 3-Oxohexadecanoyl-[acp] + CO2 + Acyl-carrier protein (R04968, EC 2.3.1.179, 2.3.1.41). Catalysed by 3-oxoacyl-[acyl-carrier-protein] synthase I: Weevi_1550, Weevi_1562; 3-oxoacyl-[acyl-carrier-protein] synthase II: Weevi_1071, Weevi_1565.
26) 3-Oxohexadecanoyl-[acp] <=> (3R)-3-Hydroxypalmitoyl-[acyl-carrier protein]. (3R)-3-Hydroxypalmitoyl-[acyl-carrier protein] + NADP+ <=> 3-Oxohexadecanoyl-[acp] + NADPH + H+ (R04543, EC 1.1.1.100). Catalysed by 3-oxoacyl-[acyl-carrier protein] reductase: Weevi_0015, Weevi_1549.
27) (3R)-3-Hydroxypalmitoyl-[acyl-carrier protein] <=> trans-Hexadec-2-enoyl-[acp]. (3R)-3-Hydroxypalmitoyl-[acyl-carrier protein] <=> trans-Hexadec-2-enoyl-[acp] + H2O (R04544, EC 4.2.1.59). Catalysed by 3-hydroxyacyl-[acyl-carrier-protein] dehydratase: Weevi_1569; UDP-3-O-[3-hydroxymyristoyl] N-acetylglucosamine deacetylase / 3-hydroxyacyl-[acyl-carrier-protein] dehydratase: Weevi_0500.
28) trans-Hexadec-2-enoyl-[acp] <=> Hexadecanoyl-[acp]. Hexadecanoyl-[acp] + NAD+ <=> trans-Hexadec-2-enoyl-[acp] + NADH + H+ (R04969, EC 1.3.1.9). Catalysed by enoyl-[acyl-carrier protein] reductase I: Weevi_0442; enoyl-[acyl-carrier protein] reductase II: Weevi_1685. Alternatively: Hexadecanoyl-[acp] + NADP+ <=> trans-Hexadec-2-enoyl-[acp] + NADPH + H+ (R04970, EC 1.3.1.10). Catalysed by enoyl-[acyl-carrier protein] reductase I: Weevi_0442.

## Citrate cycle (TCA cycle, Krebs cycle) (module M00009, complete in this genome)
1) Acetyl-CoA + Oxaloacetate <=> Citrate. Citrate + CoA <=> Acetyl-CoA + H2O + Oxaloacetate (R00351, EC 2.3.3.1). Catalysed by citrate synthase: Weevi_1514.
2) Citrate <=> Isocitrate. Citrate <=> cis-Aconitate + H2O (R01325, EC 4.2.1.3). Catalysed by aconitate hydratase: Weevi_0380, Weevi_1255. Then: Isocitrate <=> cis-Aconitate + H2O (R01900, EC 4.2.1.3). Catalysed by aconitate hydratase: Weevi_0380, Weevi_1255. Alternatively: Citrate <=> Isocitrate (R01324, EC 4.2.1.3). Catalysed by aconitate hydratase: Weevi_0380, Weevi_1255.
3) Isocitrate <=> 2-Oxoglutarate. Isocitrate + NADP+ <=> Oxalosuccinate + NADPH + H+ (R01899, EC 1.1.1.42). Catalysed by isocitrate dehydrogenase: Weevi_1186. Then: Oxalosuccinate <=> 2-Oxoglutarate + CO2 (R00268, EC 1.1.1.42). Catalysed by isocitrate dehydrogenase: Weevi_1186. Alternatively: Isocitrate + NADP+ <=> 2-Oxoglutarate + CO2 + NADPH + H+ (R00267, EC 1.1.1.42). Catalysed by isocitrate dehydrogenase: Weevi_1186.
4) 2-Oxoglutarate + Enzyme N6-(lipoyl)lysine => [Dihydrolipoyllysine-residue succinyltransferase] S-succinyldihydrolipoyllysine. 2-Oxoglutarate + Thiamin diphosphate <=> 3-Carboxy-1-hydroxypropyl-ThPP + CO2 (R00621, EC 1.2.4.2). Catalysed by 2-oxoglutarate dehydrogenase E1 component: Weevi_0481. Then: 3-Carboxy-1-hydroxypropyl-ThPP + Enzyme N6-(lipoyl)lysine <=> [Dihydrolipoyllysine-residue succinyltransferase] S-succinyldihydrolipoyllysine + Thiamin diphosphate (R03316, EC 1.2.4.2). Catalysed by 2-oxoglutarate dehydrogenase E1 component: Weevi_0481. Alternatively: 2-Oxoglutarate + Enzyme N6-(lipoyl)lysine <=> [Dihydrolipoyllysine-residue succinyltransferase] S-succinyldihydrolipoyllysine + CO2 (R01700, EC 1.2.4.2). Catalysed by 2-oxoglutarate dehydrogenase E1 component: Weevi_0481.
5) [Dihydrolipoyllysine-residue succinyltransferase] S-succinyldihydrolipoyllysine => Succinyl-CoA + Enzyme N6-(dihydrolipoyl)lysine. Succinyl-CoA + Enzyme N6-(dihydrolipoyl)lysine <=> CoA + [Dihydrolipoyllysine-residue succinyltransferase] S-succinyldihydrolipoyllysine (R02570, EC 2.3.1.61). Catalysed by 2-oxoglutarate dehydrogenase E2 component (dihydrolipoamide succinyltransferase): Weevi_0480, Weevi_0717.
6) Enzyme N6-(dihydrolipoyl)lysine <=> Enzyme N6-(lipoyl)lysine. Enzyme N6-(dihydrolipoyl)lysine + NAD+ <=> Enzyme N6-(lipoyl)lysine + NADH + H+ (R07618, EC 1.8.1.4). Catalysed by dihydrolipoyl dehydrogenase: Weevi_1637, Weevi_1659.
7) Succinyl-CoA <=> Succinate. ATP + Succinate + CoA <=> ADP + Orthophosphate + Succinyl-CoA (R00405, EC 6.2.1.5). Catalysed by succinyl-CoA synthetase alpha subunit: Weevi_0496; succinyl-CoA synthetase beta subunit: Weevi_0675. Alternatively: Succinyl-CoA + Acetate <=> Acetyl-CoA + Succinate (R10343, EC 2.8.3.18). Catalysed by succinyl-CoA:acetate CoA-transferase: Weevi_0491.
8) Succinate <=> Fumarate. Quinone + Succinate <=> Hydroquinone + Fumarate (R02164, EC 1.3.5.1). Catalysed by succinate dehydrogenase flavoprotein subunit: Weevi_0470; succinate dehydrogenase iron-sulfur subunit: Weevi_0469; succinate dehydrogenase cytochrome b subunit: Weevi_0471.
9) Fumarate <=> (S)-Malate. (S)-Malate <=> Fumarate + H2O (R01082, EC 4.2.1.2). Catalysed by fumarate hydratase, class II: Weevi_1868.
10) (S)-Malate <=> Oxaloacetate. (S)-Malate + Quinone <=> Oxaloacetate + Hydroquinone (R00361, EC 1.1.5.4). Catalysed by malate dehydrogenase (quinone): Weevi_0563.

## Valine/isoleucine biosynthesis, pyruvate => valine / 2-oxobutanoate => isoleucine (module M00019, complete in this genome)
1) Pyruvate <=> (S)-2-Acetolactate. (S)-2-Acetolactate + CO2 <=> 2 Pyruvate (R00226, EC 2.2.1.6). Catalysed by acetolactate synthase I/II/III large subunit: Weevi_0072; acetolactate synthase I/III small subunit: Weevi_0073.
2) (S)-2-Acetolactate <=> 3-Hydroxy-3-methyl-2-oxobutanoic acid (R05071, EC 1.1.1.86). Catalysed by ketol-acid reductoisomerase: Weevi_0074.
3) 3-Hydroxy-3-methyl-2-oxobutanoic acid => (R)-2,3-Dihydroxy-3-methylbutanoate. (R)-2,3-Dihydroxy-3-methylbutanoate + NADP+ <=> 3-Hydroxy-3-methyl-2-oxobutanoic acid + NADPH + H+ (R04440, EC 1.1.1.86). Catalysed by ketol-acid reductoisomerase: Weevi_0074.
Alternative to steps 2-3: (S)-2-Acetolactate => (R)-2,3-Dihydroxy-3-methylbutanoate. (R)-2,3-Dihydroxy-3-methylbutanoate + NADP+ <=> (S)-2-Acetolactate + NADPH + H+ (R04439, EC 1.1.1.86). Catalysed by ketol-acid reductoisomerase: Weevi_0074.
4) (R)-2,3-Dihydroxy-3-methylbutanoate <=> 3-Methyl-2-oxobutanoic acid. (R)-2,3-Dihydroxy-3-methylbutanoate <=> 3-Methyl-2-oxobutanoic acid + H2O (R04441, EC 4.2.1.9). Catalysed by dihydroxy-acid dehydratase: Weevi_0071.
5) 3-Methyl-2-oxobutanoic acid <=> L-Valine. L-Valine + 2-Oxoglutarate <=> 3-Methyl-2-oxobutanoic acid + L-Glutamate (R01214, EC 2.6.1.42). Catalysed by branched-chain amino acid aminotransferase: Weevi_0070, Weevi_1505, Weevi_1645.
6) New starting compound: 2-Oxobutanoate <=> (S)-2-Aceto-2-hydroxybutanoate. Pyruvate + 2-Oxobutanoate <=> (S)-2-Aceto-2-hydroxybutanoate + CO2 (R08648, EC 2.2.1.6). Catalysed by acetolactate synthase I/II/III large subunit: Weevi_0072; acetolactate synthase I/III small subunit: Weevi_0073.
7) (S)-2-Aceto-2-hydroxybutanoate <=> (R)-3-Hydroxy-3-methyl-2-oxopentanoate (R05069, EC 1.1.1.86). Catalysed by ketol-acid reductoisomerase: Weevi_0074.
8) (R)-3-Hydroxy-3-methyl-2-oxopentanoate => (R)-2,3-Dihydroxy-3-methylpentanoate. (R)-2,3-Dihydroxy-3-methylpentanoate + NADP+ <=> (R)-3-Hydroxy-3-methyl-2-oxopentanoate + NADPH + H+ (R05068, EC 1.1.1.86). Catalysed by ketol-acid reductoisomerase: Weevi_0074.
9) (R)-2,3-Dihydroxy-3-methylpentanoate <=> (S)-3-Methyl-2-oxopentanoic acid. (R)-2,3-Dihydroxy-3-methylpentanoate <=> (S)-3-Methyl-2-oxopentanoic acid + H2O (R05070, EC 4.2.1.9). Catalysed by dihydroxy-acid dehydratase: Weevi_0071.
10) (S)-3-Methyl-2-oxopentanoic acid <=> L-Isoleucine. L-Isoleucine + 2-Oxoglutarate <=> (S)-3-Methyl-2-oxopentanoic acid + L-Glutamate (R02199, EC 2.6.1.42). Catalysed by branched-chain amino acid aminotransferase: Weevi_0070, Weevi_1505, Weevi_1645.

## De novo purine biosynthesis, PRPP + glutamine => IMP (module M00048, complete in this genome)
1) 5-Phospho-alpha-D-ribose 1-diphosphate + L-Glutamine <=> 5-Phosphoribosylamine. 5-Phosphoribosylamine + Diphosphate + L-Glutamate <=> L-Glutamine + 5-Phospho-alpha-D-ribose 1-diphosphate + H2O (R01072, EC 2.4.2.14). Catalysed by amidophosphoribosyltransferase: Weevi_1618.
2) 5-Phosphoribosylamine <=> 5'-Phosphoribosylglycinamide. ATP + 5-Phosphoribosylamine + Glycine <=> ADP + Orthophosphate + 5'-Phosphoribosylglycinamide (R04144, EC 6.3.4.13). Catalysed by phosphoribosylamine---glycine ligase: Weevi_1536.
3) 5'-Phosphoribosylglycinamide <=> 5'-Phosphoribosyl-N-formylglycinamide. 10-Formyltetrahydrofolate + 5'-Phosphoribosylglycinamide <=> Tetrahydrofolate + 5'-Phosphoribosyl-N-formylglycinamide (R04325, EC 2.1.2.2). Catalysed by phosphoribosylglycinamide formyltransferase 1: Weevi_0479, Weevi_1534.
4) 5'-Phosphoribosyl-N-formylglycinamide <=> 2-(Formamido)-N1-(5'-phosphoribosyl)acetamidine. ATP + 5'-Phosphoribosyl-N-formylglycinamide + L-Glutamine + H2O <=> ADP + Orthophosphate + 2-(Formamido)-N1-(5'-phosphoribosyl)acetamidine + L-Glutamate (R04463, EC 6.3.5.3). Catalysed by phosphoribosylformylglycinamidine synthase: Weevi_1616.
5) 2-(Formamido)-N1-(5'-phosphoribosyl)acetamidine <=> Aminoimidazole ribotide. ATP + 2-(Formamido)-N1-(5'-phosphoribosyl)acetamidine <=> ADP + Orthophosphate + Aminoimidazole ribotide (R04208, EC 6.3.3.1). Catalysed by phosphoribosylformylglycinamidine cyclo-ligase: Weevi_1619.
6) Aminoimidazole ribotide <=> 5-Carboxyamino-1-(5-phospho-D-ribosyl)imidazole. ATP + Aminoimidazole ribotide + HCO3- <=> ADP + Orthophosphate + 5-Carboxyamino-1-(5-phospho-D-ribosyl)imidazole (R07404, EC 6.3.4.18). Catalysed by 5-(carboxyamino)imidazole ribonucleotide synthase: Weevi_0742.
7) 5-Carboxyamino-1-(5-phospho-D-ribosyl)imidazole <=> 1-(5-Phospho-D-ribosyl)-5-amino-4-imidazolecarboxylate (R07405, EC 5.4.99.18). Catalysed by 5-(carboxyamino)imidazole ribonucleotide mutase: Weevi_0743.
8) 1-(5-Phospho-D-ribosyl)-5-amino-4-imidazolecarboxylate <=> 1-(5'-Phosphoribosyl)-5-amino-4-(N-succinocarboxamide)-imidazole. ATP + 1-(5-Phospho-D-ribosyl)-5-amino-4-imidazolecarboxylate + L-Aspartate <=> ADP + Orthophosphate + 1-(5'-Phosphoribosyl)-5-amino-4-(N-succinocarboxamide)-imidazole (R04591, EC 6.3.2.6). Catalysed by phosphoribosylaminoimidazole-succinocarboxamide synthase: Weevi_1617.
9) 1-(5'-Phosphoribosyl)-5-amino-4-(N-succinocarboxamide)-imidazole <=> 1-(5'-Phosphoribosyl)-5-amino-4-imidazolecarboxamide. 1-(5'-Phosphoribosyl)-5-amino-4-(N-succinocarboxamide)-imidazole <=> Fumarate + 1-(5'-Phosphoribosyl)-5-amino-4-imidazolecarboxamide (R04559, EC 4.3.2.2). Catalysed by adenylosuccinate lyase: Weevi_0027.
10) 1-(5'-Phosphoribosyl)-5-amino-4-imidazolecarboxamide <=> 1-(5'-Phosphoribosyl)-5-formamido-4-imidazolecarboxamide. 10-Formyltetrahydrofolate + 1-(5'-Phosphoribosyl)-5-amino-4-imidazolecarboxamide <=> Tetrahydrofolate + 1-(5'-Phosphoribosyl)-5-formamido-4-imidazolecarboxamide (R04560, EC 2.1.2.3). Catalysed by phosphoribosylaminoimidazolecarboxamide formyltransferase / IMP cyclohydrolase: Weevi_1535.
11) 1-(5'-Phosphoribosyl)-5-formamido-4-imidazolecarboxamide <=> IMP. IMP + H2O <=> 1-(5'-Phosphoribosyl)-5-formamido-4-imidazolecarboxamide (R01127, EC 3.5.4.10). Catalysed by phosphoribosylaminoimidazolecarboxamide formyltransferase / IMP cyclohydrolase: Weevi_1535.

## Heme biosynthesis, plants and bacteria, glutamate => heme (module M00121, complete in this genome)
1) L-Glutamate <=> L-Glutamyl-tRNA(Glu). tRNA(Glu) + L-Glutamate + ATP <=> L-Glutamyl-tRNA(Glu) + Diphosphate + AMP (R05578, EC 6.1.1.17). Catalysed by glutamyl-tRNA synthetase: Weevi_0883.
2) L-Glutamyl-tRNA(Glu) <=> (S)-4-Amino-5-oxopentanoate. L-Glutamyl-tRNA(Glu) + NADPH + H+ <=> (S)-4-Amino-5-oxopentanoate + tRNA(Glu) + NADP+ (R04109, EC 1.2.1.70). Catalysed by glutamyl-tRNA reductase: Weevi_0429.
3) (S)-4-Amino-5-oxopentanoate <=> 5-Aminolevulinate. 5-Aminolevulinate <=> (S)-4-Amino-5-oxopentanoate (R02272, EC 5.4.3.8). Catalysed by glutamate-1-semialdehyde 2,1-aminomutase: Weevi_1906.
4) 5-Aminolevulinate <=> Porphobilinogen. 2 5-Aminolevulinate <=> Porphobilinogen + 2 H2O (R00036, EC 4.2.1.24). Catalysed by porphobilinogen synthase: Weevi_2002.
5) Porphobilinogen <=> Hydroxymethylbilane. 4 Porphobilinogen + H2O <=> Hydroxymethylbilane + 4 Ammonia (R00084, EC 2.5.1.61). Catalysed by hydroxymethylbilane synthase: Weevi_0430.
6) Hydroxymethylbilane <=> Uroporphyrinogen III. Hydroxymethylbilane <=> Uroporphyrinogen III + H2O (R03165, EC 4.2.1.75). Catalysed by uroporphyrinogen-III synthase: Weevi_1277.
7) Uroporphyrinogen III <=> Coproporphyrinogen III. Uroporphyrinogen III <=> Coproporphyrinogen III + 4 CO2 (R03197, EC 4.1.1.37). Catalysed by uroporphyrinogen decarboxylase: Weevi_0432.
8) Coproporphyrinogen III <=> Protoporphyrinogen IX. Coproporphyrinogen III + 2 S-Adenosyl-L-methionine <=> Protoporphyrinogen IX + 2 CO2 + 2 L-Methionine + 2 5'-Deoxyadenosine (R06895, EC 1.3.98.3). Catalysed by oxygen-independent coproporphyrinogen III oxidase: Weevi_1359.
9) Protoporphyrinogen IX <=> Protoporphyrin. Protoporphyrinogen IX + 3 Acceptor <=> Protoporphyrin + 3 Reduced acceptor (R12605, EC 1.3.99.-). Catalysed by protoporphyrinogen IX oxidase: Weevi_1487.
10) Protoporphyrin <=> Heme. Protoporphyrin + Fe2+ <=> Heme + 2 H+ (R00310, EC 4.98.1.1). Catalysed by protoporphyrin/coproporphyrin ferrochelatase: Weevi_0425.

## Deoxyribonucleotide biosynthesis, ADP/GDP/CDP/UDP => dATP/dGTP/dCTP/dUTP (module M00053, complete in this genome)
1) ADP <=> dADP. dADP + Thioredoxin disulfide + H2O <=> Thioredoxin + ADP (R02017, EC 1.17.4.1). Catalysed by ribonucleoside-diphosphate reductase alpha chain: Weevi_0189, Weevi_2021; ribonucleoside-diphosphate reductase beta chain: Weevi_0188, Weevi_2020.
2) dADP <=> dATP. ATP + dADP <=> ADP + dATP (R01137, EC 2.7.4.6). Catalysed by nucleoside-diphosphate kinase: Weevi_0643.
3) New starting compound: GDP <=> dGDP. dGDP + Thioredoxin disulfide + H2O <=> GDP + Thioredoxin (R02019, EC 1.17.4.1). Catalysed by ribonucleoside-diphosphate reductase alpha chain: Weevi_0189, Weevi_2021; ribonucleoside-diphosphate reductase beta chain: Weevi_0188, Weevi_2020.
4) dGDP <=> dGTP. ATP + dGDP <=> ADP + dGTP (R01857, EC 2.7.4.6). Catalysed by nucleoside-diphosphate kinase: Weevi_0643.
5) New starting compound: CDP <=> dCDP. dCDP + Thioredoxin disulfide + H2O <=> Thioredoxin + CDP (R02024, EC 1.17.4.1). Catalysed by ribonucleoside-diphosphate reductase alpha chain: Weevi_0189, Weevi_2021; ribonucleoside-diphosphate reductase beta chain: Weevi_0188, Weevi_2020.
6) dCDP <=> dCTP. ATP + dCDP <=> ADP + dCTP (R02326, EC 2.7.4.6). Catalysed by nucleoside-diphosphate kinase: Weevi_0643.
7) New starting compound: UDP <=> dUDP. dUDP + Thioredoxin disulfide + H2O <=> Thioredoxin + UDP (R02018, EC 1.17.4.1). Catalysed by ribonucleoside-diphosphate reductase alpha chain: Weevi_0189, Weevi_2021; ribonucleoside-diphosphate reductase beta chain: Weevi_0188, Weevi_2020.
8) dUDP <=> dUTP. ATP + dUDP <=> ADP + dUTP (R02331, EC 2.7.4.6). Catalysed by nucleoside-diphosphate kinase: Weevi_0643.

## Gluconeogenesis, oxaloacetate => fructose-6P (module M00003, complete in this genome)
1) Oxaloacetate <=> Phosphoenolpyruvate. ATP + Oxaloacetate <=> ADP + Phosphoenolpyruvate + CO2 (R00341, EC 4.1.1.49). Catalysed by phosphoenolpyruvate carboxykinase (ATP): Weevi_1073.
2) Phosphoenolpyruvate <=> 2-Phospho-D-glycerate. 2-Phospho-D-glycerate <=> Phosphoenolpyruvate + H2O (R00658, EC 4.2.1.11). Catalysed by enolase 1/2/3: Weevi_1513.
3) 2-Phospho-D-glycerate <=> 3-Phospho-D-glycerate (R01518, EC 5.4.2.12). Catalysed by 2,3-bisphosphoglycerate-independent phosphoglycerate mutase: Weevi_0633.
4) 3-Phospho-D-glycerate <=> 3-Phospho-D-glyceroyl phosphate. ATP + 3-Phospho-D-glycerate <=> ADP + 3-Phospho-D-glyceroyl phosphate (R01512, EC 2.7.2.3). Catalysed by phosphoglycerate kinase: Weevi_1018.
5) 3-Phospho-D-glyceroyl phosphate <=> D-Glyceraldehyde 3-phosphate. D-Glyceraldehyde 3-phosphate + Orthophosphate + NAD+ <=> 3-Phospho-D-glyceroyl phosphate + NADH + H+ (R01061, EC 1.2.1.12). Catalysed by glyceraldehyde 3-phosphate dehydrogenase (phosphorylating): Weevi_1166, Weevi_1530.
6) D-Glyceraldehyde 3-phosphate <=> Glycerone phosphate (R01015, EC 5.3.1.1). Catalysed by triosephosphate isomerase (TIM): Weevi_1499.
7) Glycerone phosphate + D-Glyceraldehyde 3-phosphate <=> D-Fructose 1,6-bisphosphate. D-Fructose 1,6-bisphosphate <=> Glycerone phosphate + D-Glyceraldehyde 3-phosphate (R01068, EC 4.1.2.13). Catalysed by fructose-bisphosphate aldolase, class II: Weevi_0668.
8) D-Fructose 1,6-bisphosphate <=> D-Fructose 6-phosphate. D-Fructose 1,6-bisphosphate + H2O <=> D-Fructose 6-phosphate + Orthophosphate (R00762, EC 3.1.3.11). Catalysed by fructose-1,6-bisphosphatase I: Weevi_1139.

## Tryptophan biosynthesis, chorismate => tryptophan (module M00023, complete in this genome)
1) Chorismate <=> Anthranilate. Chorismate + Ammonia <=> Anthranilate + Pyruvate + H2O (R00985, EC 4.1.3.27). Catalysed by anthranilate synthase component I: Weevi_0928; anthranilate synthase component II: Weevi_0929. Alternatively: Chorismate + L-Glutamine <=> Anthranilate + Pyruvate + L-Glutamate (R00986, EC 4.1.3.27). Catalysed by anthranilate synthase component I: Weevi_0928; anthranilate synthase component II: Weevi_0929.
2) Anthranilate <=> N-(5-Phospho-D-ribosyl)anthranilate. N-(5-Phospho-D-ribosyl)anthranilate + Diphosphate <=> Anthranilate + 5-Phospho-alpha-D-ribose 1-diphosphate (R01073, EC 2.4.2.18). Catalysed by anthranilate phosphoribosyltransferase: Weevi_0930.
3) N-(5-Phospho-D-ribosyl)anthranilate <=> 1-(2-Carboxyphenylamino)-1-deoxy-D-ribulose 5-phosphate (R03509, EC 5.3.1.24). Catalysed by phosphoribosylanthranilate isomerase: Weevi_0932.
4) 1-(2-Carboxyphenylamino)-1-deoxy-D-ribulose 5-phosphate <=> Indoleglycerol phosphate. 1-(2-Carboxyphenylamino)-1-deoxy-D-ribulose 5-phosphate <=> Indoleglycerol phosphate + CO2 + H2O (R03508, EC 4.1.1.48). Catalysed by indole-3-glycerol phosphate synthase: Weevi_0931.
5) Indoleglycerol phosphate <=> L-Tryptophan. L-Serine + Indoleglycerol phosphate <=> L-Tryptophan + D-Glyceraldehyde 3-phosphate + H2O (R02722, EC 4.2.1.20). Catalysed by tryptophan synthase alpha chain: Weevi_1093; tryptophan synthase beta chain: Weevi_0933.

## Guanine ribonucleotide biosynthesis, IMP => GDP,GTP (module M00050, complete in this genome)
1) IMP <=> Xanthosine 5'-phosphate. IMP + NAD+ + H2O <=> Xanthosine 5'-phosphate + NADH + H+ (R01130, EC 1.1.1.205). Catalysed by IMP dehydrogenase: Weevi_1416.
2) Xanthosine 5'-phosphate <=> GMP. ATP + Xanthosine 5'-phosphate + Ammonia <=> AMP + Diphosphate + GMP (R01230, EC 6.3.5.2). Catalysed by GMP synthase (glutamine-hydrolysing): Weevi_1663. Alternatively: ATP + Xanthosine 5'-phosphate + L-Glutamine + H2O <=> AMP + Diphosphate + GMP + L-Glutamate (R01231, EC 6.3.5.2). Catalysed by GMP synthase (glutamine-hydrolysing): Weevi_1663.
3) GMP <=> GDP. ATP + GMP <=> ADP + GDP (R00332, EC 2.7.4.8). Catalysed by guanylate kinase: Weevi_0377.
4) GDP <=> GTP. ATP + GDP <=> ADP + GTP (R00330, EC 2.7.4.6). Catalysed by nucleoside-diphosphate kinase: Weevi_0643.

## Pyrimidine ribonucleotide biosynthesis, UMP => UDP/UTP,CDP/CTP (module M00052, complete in this genome)
1) UMP <=> UDP. ATP + UMP <=> ADP + UDP (R00158, EC 2.7.4.22). Catalysed by uridylate kinase: Weevi_2042.
2) UDP <=> UTP. ATP + UDP <=> ADP + UTP (R00156, EC 2.7.4.6). Catalysed by nucleoside-diphosphate kinase: Weevi_0643.
3) UTP <=> CTP. ATP + UTP + Ammonia <=> ADP + Orthophosphate + CTP (R00571, EC 6.3.4.2). Catalysed by CTP synthase: Weevi_0580. Alternatively: ATP + UTP + L-Glutamine + H2O <=> ADP + Orthophosphate + CTP + L-Glutamate (R00573, EC 6.3.4.2). Catalysed by CTP synthase: Weevi_0580.
4) CTP <=> CDP. ATP + CDP <=> ADP + CTP (R00570, EC 2.7.4.6). Catalysed by nucleoside-diphosphate kinase: Weevi_0643.

## NAD biosynthesis, aspartate => quinolinate => NAD (module M00115, complete in this genome)
1) L-Aspartate <=> Iminoaspartate. L-Aspartate + Oxygen <=> Iminoaspartate + Hydrogen peroxide (R00481, EC 1.4.3.16). Catalysed by L-aspartate oxidase: Weevi_0889.
2) Iminoaspartate <=> Quinolinate. Quinolinate + 2 H2O + Orthophosphate <=> Iminoaspartate + Glycerone phosphate (R04292, EC 2.5.1.72). Catalysed by quinolinate synthase: Weevi_0888.
3) Quinolinate <=> Nicotinate D-ribonucleotide. Nicotinate D-ribonucleotide + Diphosphate + CO2 <=> Quinolinate + 5-Phospho-alpha-D-ribose 1-diphosphate (R03348, EC 2.4.2.19). Catalysed by nicotinate-nucleotide pyrophosphorylase (carboxylating): Weevi_0891.
4) Nicotinate D-ribonucleotide <=> Deamino-NAD+. ATP + Nicotinate D-ribonucleotide <=> Diphosphate + Deamino-NAD+ (R03005, EC 2.7.7.18). Catalysed by nicotinate-nucleotide adenylyltransferase: Weevi_0922.
